Transport, Outer Membrane Porin in an organism or community that the file does not name
Subsystem of Synechocystis-fame.v1 (cnapy-org/metabolic-pathway-maps), a genome-scale metabolic model of an organism or community that the file does not name. It holds 44 reactions.
The model file names no subsystems; reactions are grouped by the subsystem or pathway that their identifiers have in BiGG, VMH, KEGG or MetaCyc, so a group may be only a fragment of its pathway.

1. Malate transport via diffusion (extracellular to periplasm) (MALtex)
   L-Malate [extracellular space] ⇌ L-Malate [periplasm]

2. L-glutamate transport via diffusion (extracellular to periplasm) (GLUtex)
   L-Glutamate [extracellular space] ⇌ L-Glutamate [periplasm]

3. Glycine transport via diffusion (extracellular to periplasm) (GLYtex)
   Glycine [extracellular space] ⇌ Glycine [periplasm]

4. L-glutamine transport via diffusion (extracellular to periplasm) (GLNtex)
   L-Glutamine [extracellular space] ⇌ L-Glutamine [periplasm]

5. iron (II) transport via diffusion (extracellular to periplasm) (FE2tex)
   Fe2+ [extracellular space] ⇌ Fe2+ [periplasm]

6. molybdate transport via diffusion (extracellular to periplasm) (MOBDtex)
   Molybdate [extracellular space] ⇌ Molybdate [periplasm]

7. H2O transport via diffusion (extracellular to periplasm) (H2Otex)
   H2O [extracellular space] ⇌ H2O [periplasm]

8. pyruvate transport via diffusion (extracellular to periplasm) (PYRtex)
   Pyruvate [extracellular space] ⇌ Pyruvate [periplasm]

9. alpha-ketoglutarate transport via diffusion (extracellular to periplasm) (AKGtex)
   2-Oxoglutarate [extracellular space] ⇌ 2-Oxoglutarate [periplasm]

10. hydrogen transport (H2tex)
   H2 [extracellular space] ⇌ H2 [periplasm]

11. sucrose transport transport via diffusion (extracellular to periplasm) (SUCRtex)
   Sucrose [extracellular space] ⇌ Sucrose [periplasm]

12. L-lysine transport via diffusion (extracellular to periplasm) (LYStex)
   L-Lysine [extracellular space] ⇌ L-Lysine [periplasm]

13. L-leucine transport via diffusion (extracellular to periplasm) (LEUtex)
   L-Leucine [extracellular space] ⇌ L-Leucine [periplasm]

14. copper (Cu+2) transport via diffusion (extracellular to periplasm) (CU2tex)
   Cu2+ [extracellular space] ⇌ Cu2+ [periplasm]

15. L-arginine transport via diffusion (extracellular to periplasm) (ARGtex)
   L-Arginine [extracellular space] ⇌ L-Arginine [periplasm]

16. sulfate transport via diffusion (extracellular to periplasm) (SO4tex)
   Sulfate [extracellular space] ⇌ Sulfate [periplasm]

17. spermidine transport via diffusion (extracellular to periplasm) (SPMDtex)
   Spermidine [extracellular space] ⇌ Spermidine [periplasm]

18. L-proline transport via diffusion (extracellular to periplasm) (PROtex)
   L-Proline [extracellular space] ⇌ L-Proline [periplasm]

19. Ethanol transport via diffusion (extracellular to periplasm) (ETOHtex)
   Ethanol [extracellular space] ⇌ Ethanol [periplasm]

20. L-histidine transport via diffusion (extracellular to periplasm) (HIStex)
   L-Histidine [extracellular space] ⇌ L-Histidine [periplasm]

21. oxygen transport via diffusion (extracellular to periplasm) (O2tex)
   O2 [extracellular space] ⇌ O2 [periplasm]

22. iron (III) transport via diffusion (extracellular to periplasm) (FE3tex)
   Fe3+ [extracellular space] ⇌ Fe3+ [periplasm]

23. acetate transport via diffusion (extracellular to periplasm) (ACtex)
   Acetate [extracellular space] ⇌ Acetate [periplasm]

24. putrescine transport via diffusion (extracellular to periplasm) (PTRCtex)
   Putrescine [extracellular space] ⇌ Putrescine [periplasm]

25. Manganese (Mn+2) transport via diffusion (extracellular to periplasm) (MNtex)
   Mn2+ [extracellular space] ⇌ Mn2+ [periplasm]

26. sodium transport via diffusion (extracellular to periplasm) (NAtex)
   Sodium [extracellular space] ⇌ Sodium [periplasm]

27. L-alanine transport via diffusion (extracellular to periplasm) (ALAtex)
   L-Alanine [extracellular space] ⇌ L-Alanine [periplasm]

28. Urea transport via diffusion (extracellular to periplasm) (UREAtex)
   Urea [extracellular space] ⇌ Urea [periplasm]

29. phosphate transport via diffusion (extracellular to periplasm) (PItex)
   Phosphate [extracellular space] ⇌ Phosphate [periplasm]

30. ammonia transport via diffusion (extracellular to periplasm) (NH4tex)
   Ammonium [extracellular space] ⇌ Ammonium [periplasm]

31. proton transport via diffusion (extracellular to periplasm) (Htex)
   H+ [extracellular space] ⇌ H+ [periplasm]

32. succinate transport via diffusion (extracellular to periplasm) (SUCCtex)
   Succinate [extracellular space] ⇌ Succinate [periplasm]

33. nitrate transport via diffusion (extracellular to periplasm) (NO3tex)
   Nitrate [extracellular space] ⇌ Nitrate [periplasm]

34. fumarate transport via diffusion (extracellular to periplasm) (FUMtex)
   Fumarate [extracellular space] ⇌ Fumarate [periplasm]

35. D-fructose transport via diffusion (extracellular to periplasm) (FRUtex)
   D-Fructose [extracellular space] ⇌ D-Fructose [periplasm]

36. cobalt (Co+2) transport via diffusion (extracellular to periplasm) (COBALT2tex)
   Co2+ [extracellular space] ⇌ Co2+ [periplasm]

37. glucose transport via diffusion (extracellular to periplasm) (GLCtex)
   D-Glucose [extracellular space] ⇌ D-Glucose [periplasm]

38. Cyanate transport via diffusion (extracellular to periplasm) (CYNTtex)
   Cyanate [extracellular space] ⇌ Cyanate [periplasm]

39. calcium (Ca+2) transport via diffusion (extracellular to periplasm) (CA2tex), EC 3.6.3.8
   Calcium [extracellular space] ⇌ Calcium [periplasm]

40. citrate transport via diffusion (extracellular to periplasm) (CITtex)
   Citrate [extracellular space] ⇌ Citrate [periplasm]

41. CO2 transport via diffusion (extracellular to periplasm) (CO2tex)
   CO2 [extracellular space] ⇌ CO2 [periplasm]

42. L-serine transport via diffusion (extracellular to periplasm) (SERtex)
   L-Serine [extracellular space] ⇌ L-Serine [periplasm]

43. zinc (Zn+2) transport via diffusion (extracellular to periplasm) (Zn2tex)
   Zinc [extracellular space] ⇌ Zinc [periplasm]

44. magnesium (Mg+2) transport via diffusion (extracellular to periplasm) (MG2tex)
   magnesium [extracellular space] ⇌ magnesium [periplasm]